A KEGG organism pathway
Organism: Hoylesella enoeca (Prokaryotes > Bacteria > Bacteroidota > Hoylesella)
Derived from the reference map by orthology, which does not show that the pathway is active here.

Reactions:
Nitrite => Ammonia. Ammonia + 2 H2O + 6 Ferricytochrome c <=> Nitrite + 6 Ferrocytochrome c + 6 H+ (R05712, EC 1.7.2.2). Catalysed by nitrite reductase (cytochrome c-552): nrfA (AS203_05880); cytochrome c nitrite reductase small subunit: AS203_05885.

Name of this pathway: Nitrogen cycle - Hoylesella enoeca
KEGG pathway peo01310
Class: Pathway map
